A KEGG organism pathway
Organism: Pseudomonas sp. NBB (Prokaryotes > Bacteria > other Gammaproteobacteria > Pseudomonas)
The steps and any description are KEGG's general ones. This genome's genes are matched to them by orthology.
Only part of this genome's gene assignments is listed here.

[Reactions]
* GDP-mannose => GDP-4-dehydro-6-deoxy-D-mannose. GDP-mannose <=> GDP-4-dehydro-6-deoxy-D-mannose + H2O (R00888, EC 4.2.1.47). Catalysed by GDPmannose 4,6-dehydratase: gmd (NY023_07460).
* D-Glyceraldehyde 3-phosphate <=> Glycerone phosphate (R01015, EC 5.3.1.1). Catalysed by triosephosphate isomerase (TIM): tpiA (NY023_23930).
* D-Fructose 1-phosphate => D-Fructose 1,6-bisphosphate. ATP + D-Fructose 1-phosphate <=> ADP + D-Fructose 1,6-bisphosphate (R13203, EC 2.7.1.56). Catalysed by 1-phosphofructokinase: pfkB (NY023_04355).

Name of this pathway: Fructose and mannose metabolism - Pseudomonas sp. NBB
KEGG pathway psnd00051
Class: Metabolism > Carbohydrate metabolism

[Modules complete in this genome]
* GDP-6-deoxy-Tal biosynthesis, GDP-Man => GDP-6-deoxy-Tal (M01019)
